A KEGG organism pathway
Organism: Streptomyces longhuiensis (Prokaryotes > Bacteria > Actinomycetota > Streptomyces) (part 3 of 10)
The steps and any description are KEGG's general ones. This genome's genes are matched to them by orthology.

Reaction sequence 28
(1) Pantothenate <=> D-4'-Phosphopantothenate. ATP + Pantothenate <=> ADP + D-4'-Phosphopantothenate (R03018, EC 2.7.1.33). Catalysed by type I pantothenate kinase: coaA (LGI35_26585); type III pantothenate kinase: LGI35_25205.
(2) D-4'-Phosphopantothenate <=> (R)-4'-Phosphopantothenoyl-L-cysteine. CTP + D-4'-Phosphopantothenate + L-Cysteine <=> CMP + Diphosphate + (R)-4'-Phosphopantothenoyl-L-cysteine (R04231, EC 6.3.2.5). Catalysed by phosphopantothenoylcysteine decarboxylase / phosphopantothenate---cysteine ligase: coaBC (LGI35_10525).
(3) (R)-4'-Phosphopantothenoyl-L-cysteine <=> Pantetheine 4'-phosphate. (R)-4'-Phosphopantothenoyl-L-cysteine <=> Pantetheine 4'-phosphate + CO2 (R03269, EC 4.1.1.36). Catalysed by phosphopantothenoylcysteine decarboxylase / phosphopantothenate---cysteine ligase: coaBC.
(4) Pantetheine 4'-phosphate <=> Dephospho-CoA. ATP + Pantetheine 4'-phosphate <=> Diphosphate + Dephospho-CoA (R03035, EC 2.7.7.3). Catalysed by pantetheine-phosphate adenylyltransferase: coaD (LGI35_30590).
(5) Dephospho-CoA <=> CoA. ATP + Dephospho-CoA <=> ADP + CoA (R00130, EC 2.7.1.24). Catalysed by dephospho-CoA kinase: coaE (LGI35_13665).

Reaction sequence 29
(1) Pimeloyl-[acyl-carrier protein] <=> 8-Amino-7-oxononanoate. Pimeloyl-[acyl-carrier protein] + L-Alanine <=> 8-Amino-7-oxononanoate + Acyl-carrier protein + CO2 (R10124, EC 2.3.1.47). Catalysed by 8-amino-7-oxononanoate synthase: LGI35_09485.
(2) New starting compound: Pimeloyl-CoA <=> 8-Amino-7-oxononanoate. Pimeloyl-CoA + L-Alanine <=> 8-Amino-7-oxononanoate + CoA + CO2 (R03210, EC 2.3.1.47). Catalysed by 8-amino-7-oxononanoate synthase: LGI35_09485.
(3) 8-Amino-7-oxononanoate <=> 7,8-Diaminononanoate. S-Adenosyl-L-methionine + 8-Amino-7-oxononanoate <=> S-Adenosyl-4-methylthio-2-oxobutanoate + 7,8-Diaminononanoate (R03231, EC 2.6.1.62). Catalysed by adenosylmethionine---8-amino-7-oxononanoate aminotransferase: LGI35_09495.
(4) 7,8-Diaminononanoate <=> Dethiobiotin. ATP + 7,8-Diaminononanoate + CO2 <=> ADP + Orthophosphate + Dethiobiotin (R03182, EC 6.3.3.3). Catalysed by dethiobiotin synthetase: bioD (LGI35_09500).
(5) Dethiobiotin <=> Biotin. Dethiobiotin + Sulfur donor + 2 S-Adenosyl-L-methionine + 2 e- + 2 H+ <=> Biotin + 2 L-Methionine + 2 5'-Deoxyadenosine (R01078, EC 2.8.1.6). Catalysed by biotin synthase: bioB (LGI35_09490).

Reaction sequence 30
(1) L-Glutamate <=> 4-Aminobutanoate. L-Glutamate <=> 4-Aminobutanoate + CO2 (R00261, EC 4.1.1.15). Catalysed by glutamate decarboxylase: LGI35_05620, LGI35_25015.
(2) 4-Aminobutanoate <=> Succinate semialdehyde. 4-Aminobutanoate + 2-Oxoglutarate <=> Succinate semialdehyde + L-Glutamate (R01648, EC 2.6.1.19). Catalysed by 4-aminobutyrate aminotransferase: LGI35_34240, LGI35_37455; 4-aminobutyrate aminotransferase / (S)-3-amino-2-methylpropionate transaminase / 5-aminovalerate transaminase: gabT (LGI35_31020).
(3) Succinate semialdehyde <=> Succinate. Succinate semialdehyde + NAD+ + H2O <=> Succinate + NADH + H+ (R00713, EC 1.2.1.16). Catalysed by succinate-semialdehyde dehydrogenase / glutarate-semialdehyde dehydrogenase: LGI35_00315, LGI35_02755, LGI35_26795, LGI35_37060, LGI35_37460, LGI35_38855, LGI35_41960. Alternatively: Succinate semialdehyde + NADP+ + H2O <=> Succinate + NADPH + H+ (R00714, EC 1.2.1.16, 1.2.1.79). Catalysed by succinate-semialdehyde dehydrogenase / glutarate-semialdehyde dehydrogenase: LGI35_00315, LGI35_02755, LGI35_26795, LGI35_37060, LGI35_37460, LGI35_38855, LGI35_41960.

Reaction sequence 31
(1) IMP <=> N6-(1,2-Dicarboxyethyl)-AMP. GTP + IMP + L-Aspartate <=> GDP + Orthophosphate + N6-(1,2-Dicarboxyethyl)-AMP (R01135, EC 6.3.4.4). Catalysed by adenylosuccinate synthase: LGI35_24210.
(2) N6-(1,2-Dicarboxyethyl)-AMP <=> AMP. N6-(1,2-Dicarboxyethyl)-AMP <=> Fumarate + AMP (R01083, EC 4.3.2.2). Catalysed by adenylosuccinate lyase: purB.
(3) AMP <=> ADP. ATP + AMP <=> 2 ADP (R00127, EC 2.7.4.3). Catalysed by adenylate kinase: LGI35_26515.
(4) ADP <=> ATP. ATP + NDP <=> ADP + Nucleoside triphosphate (R00331, EC 2.7.4.6). Catalysed by nucleoside-diphosphate kinase: ndk.

Reaction sequence 32 (genes listed for only part of it)
(1) L-Histidine <=> Urocanate. L-Histidine <=> Urocanate + Ammonia (R01168, EC 4.3.1.3). Catalysed by histidine ammonia-lyase: hutH (LGI35_04820), LGI35_19865, LGI35_40330.
(2) Urocanate <=> 4-Imidazolone-5-propanoate. 4-Imidazolone-5-propanoate <=> Urocanate + H2O (R02914, EC 4.2.1.49). Catalysed by urocanate hydratase: LGI35_04800, LGI35_19805.
(3) 4-Imidazolone-5-propanoate <=> N-Formimino-L-glutamate. 4-Imidazolone-5-propanoate + H2O <=> N-Formimino-L-glutamate (R02288, EC 3.5.2.7). Catalysed by imidazolonepropionase: hutI (LGI35_19790).
(4) N-Formimino-L-glutamate <=> N-Formyl-L-glutamate. Reaction R02286. No gene is listed for this step.
(5) N-Formyl-L-glutamate <=> L-Glutamate. Reaction R00525. No gene is listed for this step.
  Alternative to steps 4-5: N-Formimino-L-glutamate <=> L-Glutamate. N-Formimino-L-glutamate + H2O <=> L-Glutamate + Formamide (R02285, EC 3.5.3.8). Catalysed by formiminoglutamase: hutG (LGI35_04795).

Reaction sequence 33
(1) Sulfate <=> Adenylyl sulfate. ATP + Sulfate <=> Diphosphate + Adenylyl sulfate (R00529, EC 2.7.7.4). Catalysed by sulfate adenylyltransferase subunit 1: LGI35_33365; sulfate adenylyltransferase subunit 2: cysD (LGI35_33370).
(2) Adenylyl sulfate <=> 3'-Phosphoadenylyl sulfate. ATP + Adenylyl sulfate <=> ADP + 3'-Phosphoadenylyl sulfate (R00509, EC 2.7.1.25). Catalysed by adenylylsulfate kinase: cysC (LGI35_33375).
(3) 3'-Phosphoadenylyl sulfate <=> Sulfite. Thioredoxin + 3'-Phosphoadenylyl sulfate <=> Thioredoxin disulfide + Sulfite + Adenosine 3',5'-bisphosphate (R02021, EC 1.8.4.8). Catalysed by phosphoadenosine phosphosulfate reductase: LGI35_33380.
(4) Sulfite <=> Hydrogen sulfide. Hydrogen sulfide + 6 Oxidized ferredoxin + 3 H2O <=> Sulfite + 6 Reduced ferredoxin + 6 H+ (R00859, EC 1.8.7.1). Catalysed by sulfite reductase (ferredoxin): LGI35_33390.

Reaction sequence 34
(1) alpha-D-Glucose <=> alpha-D-Glucose 6-phosphate. Reaction R01786 (LGI35_08605, LGI35_14560, LGI35_21485, LGI35_34140, LGI35_39085), as in step 1 of reaction sequence 6. Alternatively: Reaction R02189 (LGI35_28135), as in step 1 of reaction sequence 6.
(2) alpha-D-Glucose 6-phosphate <=> D-Glucose 1-phosphate. D-Glucose 1-phosphate <=> alpha-D-Glucose 6-phosphate (R00959, EC 5.4.2.2). Catalysed by phosphoglucomutase: pgm (LGI35_39195).
(3) D-Glucose 1-phosphate <=> UDP-glucose. UTP + D-Glucose 1-phosphate <=> Diphosphate + UDP-glucose (R00289, EC 2.7.7.9). Catalysed by UTP--glucose-1-phosphate uridylyltransferase: galU (LGI35_20385).

Reaction sequence 35
(1) Choline <=> Betaine aldehyde. Choline + Oxygen <=> Betaine aldehyde + Hydrogen peroxide (R01022, EC 1.1.3.17). Catalysed by choline oxidase: LGI35_08920, LGI35_10180.
(2) Betaine aldehyde <=> Betaine. Betaine aldehyde + NAD+ + H2O <=> Betaine + NADH + 2 H+ (R02565, EC 1.2.1.8). Catalysed by betaine-aldehyde dehydrogenase: LGI35_08910, LGI35_10170, LGI35_27005, LGI35_30945, LGI35_30980, LGI35_39645. Alternatively: Betaine aldehyde + NADP+ + H2O <=> Betaine + NADPH + 2 H+ (R02566, EC 1.2.1.8). Catalysed by betaine-aldehyde dehydrogenase: LGI35_08910, LGI35_10170, LGI35_27005, LGI35_30945, LGI35_30980, LGI35_39645. Alternatively: Betaine aldehyde + Oxygen + H2O <=> Betaine + Hydrogen peroxide (R08211, EC 1.1.3.17). Catalysed by choline oxidase: LGI35_08920, LGI35_10180.

Reaction sequence 36
(1) Glycine + Lipoylprotein <=> [Protein]-S8-aminomethyldihydrolipoyllysine + CO2 (R03425, EC 1.4.4.2). Catalysed by glycine cleavage system P protein (glycine dehydrogenase): gcvP (LGI35_09965).
(2) [Protein]-S8-aminomethyldihydrolipoyllysine + Tetrahydrofolate <=> Dihydrolipoylprotein + 5,10-Methylenetetrahydrofolate + Ammonia (R04125, EC 2.1.2.10). Catalysed by glycine cleavage system T protein (aminomethyltransferase): gcvT (LGI35_29985).
(3) Dihydrolipoylprotein <=> Lipoylprotein. Dihydrolipoylprotein + NAD+ <=> Lipoylprotein + NADH + H+ (R03815, EC 1.8.1.4). Catalysed by dihydrolipoyl dehydrogenase: lpdA.
(4) From the substrate of step 2: Glycine + Tetrahydrofolate <=> Ammonia + 5,10-Methylenetetrahydrofolate. Glycine + Tetrahydrofolate + NAD+ <=> 5,10-Methylenetetrahydrofolate + Ammonia + CO2 + NADH + H+ (R01221, EC 1.4.1.27). Catalysed by glycine cleavage system P protein (glycine dehydrogenase): gcvP; dihydrolipoyl dehydrogenase: lpdA; glycine cleavage system T protein (aminomethyltransferase): gcvT; glycine cleavage system H protein: gcvH (LGI35_29980).

Reaction sequence 37
(1) D-Galactose <=> alpha-D-Galactose (R10619, EC 5.1.3.3). Catalysed by aldose 1-epimerase: LGI35_06675, LGI35_16010, LGI35_24135, LGI35_33290.
(2) alpha-D-Galactose <=> alpha-D-Galactose 1-phosphate. ATP + alpha-D-Galactose <=> ADP + alpha-D-Galactose 1-phosphate (R01092, EC 2.7.1.6). Catalysed by galactokinase: galK (LGI35_20160).
(3) alpha-D-Galactose 1-phosphate + UDP-glucose <=> UDP-alpha-D-galactose + D-Glucose 1-phosphate. UDP-glucose + alpha-D-Galactose 1-phosphate <=> D-Glucose 1-phosphate + UDP-alpha-D-galactose (R00955, EC 2.7.7.12). Catalysed by UDPglucose--hexose-1-phosphate uridylyltransferase: galT (LGI35_20170).
(4) UDP-alpha-D-galactose <=> UDP-glucose. UDP-glucose <=> UDP-alpha-D-galactose (R00291, EC 5.1.3.2). Catalysed by UDP-glucose 4-epimerase: galE (LGI35_19355), galE (LGI35_20165), LGI35_25480, galE (LGI35_35450), galE (LGI35_38305).

Reaction sequence 38
(1) 3-Methyl-2-oxobutanoic acid + Acetyl-CoA <=> alpha-Isopropylmalate. alpha-Isopropylmalate + CoA <=> Acetyl-CoA + 3-Methyl-2-oxobutanoic acid + H2O (R01213, EC 2.3.3.13). Catalysed by 2-isopropylmalate synthase: leuA (LGI35_16605), leuA (LGI35_29945), cimA (LGI35_30340), cimA (LGI35_31775).
(2) alpha-Isopropylmalate => (2R,3S)-3-Isopropylmalate. alpha-Isopropylmalate <=> 2-Isopropylmaleate + H2O (R03968, EC 4.2.1.33). Catalysed by 3-isopropylmalate/(R)-2-methylmalate dehydratase large subunit: leuC (LGI35_30500); 3-isopropylmalate/(R)-2-methylmalate dehydratase small subunit: leuD (LGI35_30505). Then: (2R,3S)-3-Isopropylmalate <=> 2-Isopropylmaleate + H2O (R04001, EC 4.2.1.33). Catalysed by 3-isopropylmalate/(R)-2-methylmalate dehydratase large subunit: leuC; 3-isopropylmalate/(R)-2-methylmalate dehydratase small subunit: leuD.
(3) (2R,3S)-3-Isopropylmalate <=> 4-Methyl-2-oxopentanoate. (2R,3S)-3-Isopropylmalate + NAD+ <=> (2S)-2-Isopropyl-3-oxosuccinate + NADH + H+ (R04426, EC 1.1.1.85). Catalysed by 3-isopropylmalate dehydrogenase: LGI35_30300. Then: 4-Methyl-2-oxopentanoate + CO2 <=> (2S)-2-Isopropyl-3-oxosuccinate (R01652). Non-enzymatic.

Reaction sequence 39
(1) Octanoyl-[acp] <=> [Lipoyl-carrier protein E2]-N6-octanoyl-L-lysine. Octanoyl-[acp] + Lipoyl-carrier protein E2 <=> [Lipoyl-carrier protein E2]-N6-octanoyl-L-lysine + Acyl-carrier protein (R12427, EC 2.3.1.181). Catalysed by lipoyl(octanoyl) transferase: lipB (LGI35_14880).
(2) [Lipoyl-carrier protein E2]-N6-octanoyl-L-lysine <=> Enzyme N6-(dihydrolipoyl)lysine. [Lipoyl-carrier protein E2]-N6-octanoyl-L-lysine + [Fe-S] cluster scaffold protein carrying a [4Fe-4S]2+ cluster + 2 S-Adenosyl-L-methionine + 2 Reduced [2Fe-2S] ferredoxin + 8 H+ <=> Enzyme N6-(dihydrolipoyl)lysine + [Fe-S] cluster scaffold protein + 2 Hydrogen sulfide + 4 Fe2+ + 2 L-Methionine + 2 5'-Deoxyadenosine + 2 Oxidized [2Fe-2S] ferredoxin (R12423, EC 2.8.1.8). Catalysed by lipoyl synthase: LGI35_14885.
(3) From the substrate of step 1: Octanoyl-[acp] <=> [Glycine cleavage system H]-N6-octanoyl-L-lysine. Octanoyl-[acp] + Glycine cleavage system H <=> [Glycine cleavage system H]-N6-octanoyl-L-lysine + Acyl-carrier protein (R12428, EC 2.3.1.181). Catalysed by lipoyl(octanoyl) transferase: lipB.
(4) [Glycine cleavage system H]-N6-octanoyl-L-lysine <=> Dihydrolipoylprotein. [Glycine cleavage system H]-N6-octanoyl-L-lysine + [Fe-S] cluster scaffold protein carrying a [4Fe-4S]2+ cluster + 2 S-Adenosyl-L-methionine + 2 Reduced [2Fe-2S] ferredoxin + 8 H+ <=> Dihydrolipoylprotein + [Fe-S] cluster scaffold protein + 2 Hydrogen sulfide + 4 Fe2+ + 2 L-Methionine + 2 5'-Deoxyadenosine + 2 Oxidized [2Fe-2S] ferredoxin (R12424, EC 2.8.1.8). Catalysed by lipoyl synthase: LGI35_14885.

Reaction sequence 40
(1) L-Ornithine <=> L-Glutamate 5-semialdehyde. L-Ornithine + 2-Oxoglutarate <=> L-Glutamate 5-semialdehyde + L-Glutamate (R00667, EC 2.6.1.13). Catalysed by ornithine--oxo-acid transaminase: rocD (LGI35_27050), LGI35_35535, rocD (LGI35_39600).
(2) L-Glutamate 5-semialdehyde <=> (S)-1-Pyrroline-5-carboxylate. L-Glutamate 5-semialdehyde <=> (S)-1-Pyrroline-5-carboxylate + H2O (R03314). Non-enzymatic.
(3) (S)-1-Pyrroline-5-carboxylate <=> L-Proline. L-Proline + NAD+ <=> (S)-1-Pyrroline-5-carboxylate + NADH + H+ (R01248, EC 1.5.1.2). Catalysed by pyrroline-5-carboxylate reductase: proC (LGI35_25410). Alternatively: L-Proline + NADP+ <=> (S)-1-Pyrroline-5-carboxylate + NADPH + H+ (R01251, EC 1.5.1.2). Catalysed by pyrroline-5-carboxylate reductase: proC.
(4) L-Proline <=> (S)-1-Pyrroline-5-carboxylate. L-Proline + Quinone <=> (S)-1-Pyrroline-5-carboxylate + Hydroquinone (R01253, EC 1.5.5.2). Catalysed by proline dehydrogenase: LGI35_30255.

Reaction sequence 41
(1) 3-Phospho-D-glycerate <=> 3-Phosphonooxypyruvate. 3-Phospho-D-glycerate + NAD+ <=> 3-Phosphonooxypyruvate + NADH + H+ (R01513, EC 1.1.1.95). Catalysed by D-3-phosphoglycerate dehydrogenase / 2-oxoglutarate reductase: serA (LGI35_30235).
(2) 3-Phosphonooxypyruvate <=> O-Phospho-L-serine. O-Phospho-L-serine + 2-Oxoglutarate <=> 3-Phosphonooxypyruvate + L-Glutamate (R04173, EC 2.6.1.52). Catalysed by phosphoserine aminotransferase: serC (LGI35_21185).
(3) O-Phospho-L-serine <=> L-Serine. O-Phospho-L-serine + H2O <=> L-Serine + Orthophosphate (R00582, EC 3.1.3.3). Catalysed by phosphoserine phosphatase: serB (LGI35_12610), LGI35_23045.

Reaction sequence 42
(1) Dimethylallyl diphosphate + Isopentenyl diphosphate <=> Geranyl diphosphate. Dimethylallyl diphosphate + Isopentenyl diphosphate <=> Diphosphate + Geranyl diphosphate (R01658, EC 2.5.1.1). Catalysed by geranylgeranyl diphosphate synthase, type I: LGI35_29020, LGI35_35505.
(2) Geranyl diphosphate + Isopentenyl diphosphate <=> trans,trans-Farnesyl diphosphate. Geranyl diphosphate + Isopentenyl diphosphate <=> Diphosphate + trans,trans-Farnesyl diphosphate (R02003, EC 2.5.1.10). Catalysed by geranylgeranyl diphosphate synthase, type I: LGI35_29020, LGI35_35505.
(3) trans,trans-Farnesyl diphosphate + Isopentenyl diphosphate <=> Geranylgeranyl diphosphate. trans,trans-Farnesyl diphosphate + Isopentenyl diphosphate <=> Diphosphate + Geranylgeranyl diphosphate (R02061, EC 2.5.1.29). Catalysed by geranylgeranyl diphosphate synthase, type I: LGI35_29020, LGI35_35505.

Reaction sequence 43
(1) L-Glutamate <=> L-Glutamyl 5-phosphate. ATP + L-Glutamate <=> ADP + L-Glutamyl 5-phosphate (R00239, EC 2.7.2.11). Catalysed by glutamate 5-kinase: proB (LGI35_16905).
(2) L-Glutamyl 5-phosphate <=> L-Glutamate 5-semialdehyde. L-Glutamate 5-semialdehyde + Orthophosphate + NADP+ <=> L-Glutamyl 5-phosphate + NADPH + H+ (R03313, EC 1.2.1.41). Catalysed by glutamate-5-semialdehyde dehydrogenase: LGI35_16895.
(3) L-Glutamate 5-semialdehyde <=> (S)-1-Pyrroline-5-carboxylate. L-Glutamate 5-semialdehyde <=> (S)-1-Pyrroline-5-carboxylate + H2O (R03314). Non-enzymatic.
(4) (S)-1-Pyrroline-5-carboxylate <=> L-Proline. Reaction R01251 (proC), as in step 3 of reaction sequence 40.

Reaction sequence 44
(1) Propanoyl-CoA <=> (S)-Methylmalonyl-CoA. ATP + Propanoyl-CoA + HCO3- <=> ADP + Orthophosphate + (S)-Methylmalonyl-CoA (R01859, EC 6.4.1.3). Catalysed by acetyl-CoA/propionyl-CoA/long-chain acyl-CoA carboxylase, biotin carboxylase, biotin carboxyl carrier protein: LGI35_05120, LGI35_27560; propionyl-CoA/long-chain acyl-CoA carboxylase carboxyl transferase subunit: LGI35_05105, LGI35_27580; acyl-CoA carboxylase epsilon subunit: LGI35_27575.
(2) (S)-Methylmalonyl-CoA <=> (R)-Methylmalonyl-CoA. (R)-Methylmalonyl-CoA <=> (S)-Methylmalonyl-CoA (R02765, EC 5.1.99.1). Catalysed by methylmalonyl-CoA/ethylmalonyl-CoA epimerase: mce (LGI35_29600).
(3) (R)-Methylmalonyl-CoA <=> Succinyl-CoA (R00833, EC 5.4.99.2). Catalysed by methylmalonyl-CoA mutase: scpA (LGI35_38755), LGI35_38760; methylmalonyl-CoA mutase, N-terminal domain: LGI35_05100, LGI35_27340.

Reaction sequence 45
(1) Pyruvate + Thiamin diphosphate => 2-(alpha-Hydroxyethyl)thiamine diphosphate. Pyruvate + Thiamin diphosphate <=> 2-(alpha-Hydroxyethyl)thiamine diphosphate + CO2 (R00014, EC 1.2.4.1, 2.2.1.6). Catalysed by pyruvate dehydrogenase E1 component: aceE (LGI35_14815), aceE (LGI35_15905); acetolactate synthase I/II/III large subunit: LGI35_04840, LGI35_11575, LGI35_17795, LGI35_30220, LGI35_35595, LGI35_39640, LGI35_44185; acetolactate synthase I/III small subunit: ilvN.
(2) 2-(alpha-Hydroxyethyl)thiamine diphosphate + Enzyme N6-(lipoyl)lysine <=> [Dihydrolipoyllysine-residue acetyltransferase] S-acetyldihydrolipoyllysine + Thiamin diphosphate (R03270, EC 1.2.4.1). Catalysed by pyruvate dehydrogenase E1 component: aceE.
(3) [Dihydrolipoyllysine-residue acetyltransferase] S-acetyldihydrolipoyllysine => Acetyl-CoA + Enzyme N6-(dihydrolipoyl)lysine. Acetyl-CoA + Enzyme N6-(dihydrolipoyl)lysine <=> CoA + [Dihydrolipoyllysine-residue acetyltransferase] S-acetyldihydrolipoyllysine (R02569, EC 2.3.1.12). Catalysed by pyruvate dehydrogenase E2 component (dihydrolipoyllysine-residue acetyltransferase): sucB (LGI35_14805).
  Alternative to steps 1-3: Pyruvate <=> Acetyl-CoA. Pyruvate + CoA + NAD+ <=> Acetyl-CoA + CO2 + NADH + H+ (R00209, EC 1.2.1.104). Catalysed by pyruvate dehydrogenase E1 component: aceE; dihydrolipoyl dehydrogenase: lpdA; pyruvate dehydrogenase E2 component (dihydrolipoyllysine-residue acetyltransferase): sucB. Alternatively: 2 Reduced ferredoxin + Acetyl-CoA + CO2 + 2 H+ <=> 2 Oxidized ferredoxin + Pyruvate + CoA (R01196, EC 1.2.7.11). Catalysed by 2-oxoglutarate/2-oxoacid ferredoxin oxidoreductase subunit alpha: LGI35_26025, LGI35_31870; 2-oxoglutarate/2-oxoacid ferredoxin oxidoreductase subunit beta: LGI35_26020, LGI35_31875.
(4) Enzyme N6-(dihydrolipoyl)lysine <=> Enzyme N6-(lipoyl)lysine. Reaction R07618 (lpdA), as in step 6 of reaction sequence 2.

Reaction sequence 46
(1) Phosphatidylethanolamine <=> Phosphatidyl-N-methylethanolamine. S-Adenosyl-L-methionine + Phosphatidylethanolamine <=> S-Adenosyl-L-homocysteine + Phosphatidyl-N-methylethanolamine (R02056, EC 2.1.1.17). Catalysed by phosphatidylethanolamine/phosphatidyl-N-methylethanolamine N-methyltransferase: LGI35_17490.
(2) Phosphatidyl-N-methylethanolamine <=> Phosphatidyl-N-dimethylethanolamine. S-Adenosyl-L-methionine + Phosphatidyl-N-methylethanolamine <=> S-Adenosyl-L-homocysteine + Phosphatidyl-N-dimethylethanolamine (R03424, EC 2.1.1.71). Catalysed by phosphatidylethanolamine/phosphatidyl-N-methylethanolamine N-methyltransferase: LGI35_17490.
(3) Phosphatidyl-N-dimethylethanolamine <=> Phosphatidylcholine. S-Adenosyl-L-methionine + Phosphatidyl-N-dimethylethanolamine <=> S-Adenosyl-L-homocysteine + Phosphatidylcholine (R01320, EC 2.1.1.71). Catalysed by phosphatidylethanolamine/phosphatidyl-N-methylethanolamine N-methyltransferase: LGI35_17490.

Reaction sequence 47
(1) Phosphatidate <=> CDP-diacylglycerol. CTP + Phosphatidate <=> Diphosphate + CDP-diacylglycerol (R01799, EC 2.7.7.41). Catalysed by phosphatidate cytidylyltransferase: LGI35_30275, LGI35_30860.
(2) CDP-diacylglycerol <=> Phosphatidylserine. CDP-diacylglycerol + L-Serine <=> CMP + Phosphatidylserine (R01800, EC 2.7.8.8). Catalysed by CDP-diacylglycerol---serine O-phosphatidyltransferase: pssA (LGI35_34420).
(3) Phosphatidylserine <=> Phosphatidylethanolamine. Phosphatidylserine <=> Phosphatidylethanolamine + CO2 (R02055, EC 4.1.1.65). Catalysed by phosphatidylserine decarboxylase: LGI35_34425.

Reaction sequence 48
(1) D-Fructose 6-phosphate <=> D-Mannose 6-phosphate. D-Mannose 6-phosphate <=> D-Fructose 6-phosphate (R00772, EC 5.3.1.8). Catalysed by mannose-6-phosphate isomerase: manA (LGI35_19550).
(2) D-Mannose 6-phosphate <=> D-Mannose 1-phosphate (R01818, EC 5.4.2.8). Catalysed by phosphomannomutase: LGI35_04520, LGI35_19565, LGI35_27530; mannose-1-phosphate guanylyltransferase / phosphomannomutase: LGI35_10015.
(3) D-Mannose 1-phosphate <=> GDP-mannose. GTP + D-Mannose 1-phosphate <=> Diphosphate + GDP-mannose (R00885, EC 2.7.7.13). Catalysed by mannose-1-phosphate guanylyltransferase: LGI35_19400, LGI35_19620; mannose-1-phosphate guanylyltransferase / phosphomannomutase: LGI35_10015.

Reaction sequence 49 (genes listed for only part of it)
(1) Putrescine <=> N-Acetylputrescine. Reaction R01156. No gene is listed for this step.
(2) N-Acetylputrescine <=> N4-Acetylaminobutanal. N-Acetylputrescine + H2O + Oxygen <=> N4-Acetylaminobutanal + Ammonia + Hydrogen peroxide (R04025, EC 1.4.3.4). Catalysed by monoamine oxidase: LGI35_06340.
(3) N4-Acetylaminobutanal <=> 4-Acetamidobutanoate. N4-Acetylaminobutanal + NAD+ + H2O <=> 4-Acetamidobutanoate + NADH + H+ (R05050, EC 1.2.1.3). Catalysed by aldehyde dehydrogenase (NAD+): LGI35_00225, LGI35_03800, LGI35_07265, LGI35_11995, LGI35_15600, LGI35_24960, LGI35_27515, LGI35_39815.
(4) 4-Acetamidobutanoate <=> 4-Aminobutanoate. Reaction R01987. No gene is listed for this step.

Reaction sequence 50
(1) L-Serine + L-Homocysteine <=> L-Cystathionine. L-Serine + L-Homocysteine <=> L-Cystathionine + H2O (R01290, EC 4.2.1.22). Catalysed by cystathionine beta-synthase: LGI35_02125, LGI35_19875.
(2) L-Cystathionine <=> L-Cysteine. L-Cystathionine + H2O <=> L-Cysteine + Ammonia + 2-Oxobutanoate (R01001, EC 4.4.1.1). Catalysed by cystathionine gamma-lyase: LGI35_23025.

Reaction sequence 51
(1) Acetyl-CoA <=> Acetyl phosphate. Acetyl-CoA + Orthophosphate <=> CoA + Acetyl phosphate (R00230, EC 2.3.1.8). Catalysed by phosphate acetyltransferase: pta (LGI35_29720).
(2) Acetyl phosphate <=> Acetate. ATP + Acetate <=> ADP + Acetyl phosphate (R00315, EC 2.7.2.1). Catalysed by acetate kinase: LGI35_00845, LGI35_29715.

Reaction sequence 52
(1) Uroporphyrinogen III <=> Precorrin 2. Reaction R03194 (cobA, LGI35_25525), as in step 6 of reaction sequence 15.
(2) Precorrin 2 <=> Sirohydrochlorin. Reaction R03947 (cobA), as in step 7 of reaction sequence 15.
(3) Sirohydrochlorin <=> Cobalt-sirohydrochlorin. Sirohydrochlorin + Cobalt ion <=> Cobalt-sirohydrochlorin + 2 H+ (R05807, EC 4.99.1.3). Catalysed by sirohydrochlorin cobaltochelatase: LGI35_12925.
(4) Cobalt-sirohydrochlorin <=> Cobalt-factor III. Cobalt-sirohydrochlorin + S-Adenosyl-L-methionine <=> Cobalt-factor III + S-Adenosyl-L-homocysteine (R05808, EC 2.1.1.151). Catalysed by precorrin-2/cobalt-factor-2 C20-methyltransferase: cobI (LGI35_12900).
(5) Cobalt-factor III <=> Cobalt-precorrin 4. S-Adenosyl-L-methionine + Cobalt-factor III + Reduced acceptor <=> S-Adenosyl-L-homocysteine + Cobalt-precorrin 4 + Acceptor (R11580, EC 2.1.1.272). Catalysed by cobalt-precorrin 5A hydrolase / cobalt-factor III methyltransferase / precorrin-3B C17-methyltransferase: cobJ (LGI35_12920).
(6) Cobalt-precorrin 4 <=> Cobalt-precorrin 5A. Cobalt-precorrin 4 + S-Adenosyl-L-methionine <=> Cobalt-precorrin 5A + S-Adenosyl-L-homocysteine (R05810, EC 2.1.1.271). Catalysed by precorrin-4/cobalt-precorrin-4 C11-methyltransferase: cobM (LGI35_12910).
(7) Cobalt-precorrin 5A <=> Cobalt-precorrin 5B. Cobalt-precorrin 5A + H2O <=> Cobalt-precorrin 5B + Acetaldehyde (R07772, EC 3.7.1.12). Catalysed by cobalt-precorrin 5A hydrolase / cobalt-factor III methyltransferase / precorrin-3B C17-methyltransferase: cobJ.
(8) Cobalt-precorrin 5B <=> Cobalt-precorrin 6. Cobalt-precorrin 5B + S-Adenosyl-L-methionine <=> Cobalt-precorrin 6 + S-Adenosyl-L-homocysteine (R07773, EC 2.1.1.195). Catalysed by cobalt-precorrin-5B (C1)-methyltransferase: LGI35_37350.
(9) Cobalt-precorrin 6 <=> Cobalt-dihydro-precorrin 6. Cobalt-precorrin 6 + NADH + H+ <=> Cobalt-dihydro-precorrin 6 + NAD+ (R05812, EC 1.3.1.106). Catalysed by precorrin-6A/cobalt-precorrin-6A reductase: LGI35_37360.
(10) Cobalt-dihydro-precorrin 6 <=> Cobalt-precorrin 7. Cobalt-dihydro-precorrin 6 + S-Adenosyl-L-methionine <=> Cobalt-precorrin 7 + S-Adenosyl-L-homocysteine + CO2 (R07774, EC 2.1.1.196). Catalysed by precorrin-6B C5,15-methyltransferase / cobalt-precorrin-6B C5,C15-methyltransferase: cbiE (LGI35_10935), cbiE (LGI35_12915).
(11) Cobalt-precorrin 7 <=> Cobalt-precorrin 8. Cobalt-precorrin 7 + S-Adenosyl-L-methionine <=> Cobalt-precorrin 8 + S-Adenosyl-L-homocysteine (R07775, EC 2.1.1.289). Catalysed by precorrin-6B C5,15-methyltransferase / cobalt-precorrin-6B C5,C15-methyltransferase: cbiE.
(12) Cobalt-precorrin 8 <=> Cobyrinate (R05814, EC 5.4.99.60). Catalysed by precorrin-8X/cobalt-precorrin-8 methylmutase: LGI35_37365.
(13) Cobyrinate <=> Cob(II)yrinate a,c diamide. Cobyrinate + 2 L-Glutamine + 2 ATP + 2 H2O <=> Cob(II)yrinate a,c diamide + 2 L-Glutamate + 2 ADP + 2 Orthophosphate (R05815, EC 6.3.5.11). Catalysed by cobyrinic acid a,c-diamide synthase: LGI35_12895.

Reaction sequence 53 (genes listed for only part of it)
(1) Acetyl-CoA <=> Pyruvate. Reaction R01196 (LGI35_26025, LGI35_31870, LGI35_26020, LGI35_31875), as in the alternative to steps 1-3 of reaction sequence 45.
(2) Pyruvate <=> Phosphoenolpyruvate. ATP + Pyruvate + Orthophosphate <=> AMP + Phosphoenolpyruvate + Diphosphate (R00206, EC 2.7.9.1). Catalysed by pyruvate, orthophosphate dikinase: ppdK (LGI35_16440).
(3) Phosphoenolpyruvate <=> Oxaloacetate. Orthophosphate + Oxaloacetate <=> H2O + Phosphoenolpyruvate + CO2 (R00345, EC 4.1.1.31). Catalysed by phosphoenolpyruvate carboxylase: ppc (LGI35_20120).
  Alternative to steps 2-3: Pyruvate <=> Oxaloacetate. ATP + Pyruvate + HCO3- <=> ADP + Orthophosphate + Oxaloacetate (R00344, EC 6.4.1.1). Catalysed by pyruvate carboxylase: LGI35_05000.
(4) Oxaloacetate <=> (S)-Malate. Reaction R00342 (LGI35_27000), as in step 10 of reaction sequence 2.
(5) (S)-Malate <=> Fumarate. Reaction R01082 (LGI35_28085, LGI35_28075), as in step 9 of reaction sequence 2.
(6) Fumarate <=> Succinate. Reaction R02164 (sdhA, LGI35_28245, LGI35_37910, LGI35_27200, LGI35_28240, LGI35_37915, LGI35_37905), as in step 8 of reaction sequence 2.
(7) Succinate <=> Succinyl-CoA. Reaction R00405 (sucD, sucC), as in step 7 of reaction sequence 2.
(8) Succinyl-CoA <=> 2-Oxoglutarate. Reaction R01197 (LGI35_26025, LGI35_31870, LGI35_26020, LGI35_31875), as in the alternative to steps 4-5 of reaction sequence 2.
(9) 2-Oxoglutarate <=> Isocitrate. Reaction R00267 (LGI35_08930), as in step 3 of reaction sequence 2.
(10) Isocitrate <=> cis-Aconitate. Reaction R01900 (acnA), as in step 2 of reaction sequence 2.
(11) cis-Aconitate <=> Citrate. Reaction R01325 (acnA), as in step 2 of reaction sequence 2.
(12) Citrate <=> (3S)-Citryl-CoA. Reaction R01322. No gene is listed for this step.
(13) (3S)-Citryl-CoA <=> Oxaloacetate + Acetyl-CoA. Reaction R00354. No gene is listed for this step.

Reaction sequence 54 (genes listed for only part of it)
(1) GTP <=> Formamidopyrimidine nucleoside triphosphate. GTP + H2O <=> Formamidopyrimidine nucleoside triphosphate (R00428, EC 3.5.4.16). Catalysed by GTP cyclohydrolase IA: folE (LGI35_25075).
(2) Formamidopyrimidine nucleoside triphosphate <=> 2,5-Diaminopyrimidine nucleoside triphosphate. Formamidopyrimidine nucleoside triphosphate + H2O <=> 2,5-Diaminopyrimidine nucleoside triphosphate + Formate (R05046, EC 3.5.4.16). Catalysed by GTP cyclohydrolase IA: folE.
(3) 2,5-Diaminopyrimidine nucleoside triphosphate <=> 2,5-Diamino-6-(5'-triphosphoryl-3',4'-trihydroxy-2'-oxopentyl)-amino-4-oxopyrimidine (R05048, EC 3.5.4.16). Catalysed by GTP cyclohydrolase IA: folE.
(4) 2,5-Diamino-6-(5'-triphosphoryl-3',4'-trihydroxy-2'-oxopentyl)-amino-4-oxopyrimidine <=> 7,8-Dihydroneopterin 3'-triphosphate. 7,8-Dihydroneopterin 3'-triphosphate + H2O <=> 2,5-Diamino-6-(5'-triphosphoryl-3',4'-trihydroxy-2'-oxopentyl)-amino-4-oxopyrimidine (R04639, EC 3.5.4.16). Catalysed by GTP cyclohydrolase IA: folE.
(5) 7,8-Dihydroneopterin 3'-triphosphate <=> Dihydroneopterin phosphate. Reaction R04638. No gene is listed for this step.
(6) Dihydroneopterin phosphate <=> 7,8-Dihydroneopterin. Reaction R04621. No gene is listed for this step.
  Alternative to steps 5-6: 7,8-Dihydroneopterin 3'-triphosphate <=> 7,8-Dihydroneopterin. 7,8-Dihydroneopterin 3'-triphosphate + 3 H2O <=> 7,8-Dihydroneopterin + 3 Orthophosphate (R04620, EC 3.1.3.1). Catalysed by alkaline phosphatase D: LGI35_09620, LGI35_14240, LGI35_15335.
(7) 7,8-Dihydroneopterin <=> 6-(Hydroxymethyl)-7,8-dihydropterin. 7,8-Dihydroneopterin <=> Glycolaldehyde + 6-(Hydroxymethyl)-7,8-dihydropterin (R03504, EC 4.1.2.25). Catalysed by 7,8-dihydroneopterin aldolase/epimerase/oxygenase: folB (LGI35_25090).

The pathway described above: Metabolic pathways - Streptomyces longhuiensis
KEGG pathway slon01100
